Pathway: Biosynthesis of secondary metabolites - Paenibacillus rhizovicinus (part 1 of 3)
KEGG pathway prz01110
Organism: Paenibacillus rhizovicinus (Prokaryotes > Bacteria > Bacilli > Paenibacillus)
Projected from a reference pathway through KEGG orthologs, so not all of it need apply to this organism.
Class: Pathway map

## Valine/isoleucine biosynthesis, pyruvate => valine / 2-oxobutanoate => isoleucine (module M00019, complete in this genome)
1) Pyruvate <=> (S)-2-Acetolactate. (S)-2-Acetolactate + CO2 <=> 2 Pyruvate (R00226, EC 2.2.1.6). Catalysed by acetolactate synthase I/II/III large subunit: ilvB (GZH47_11475), GZH47_17000, ilvB (GZH47_22510); acetolactate synthase I/III small subunit: ilvN (GZH47_22515).
2) (S)-2-Acetolactate <=> 3-Hydroxy-3-methyl-2-oxobutanoic acid (R05071, EC 1.1.1.86). Catalysed by ketol-acid reductoisomerase: ilvC (GZH47_22520).
3) 3-Hydroxy-3-methyl-2-oxobutanoic acid <=> (R)-2,3-Dihydroxy-3-methylbutanoate. (R)-2,3-Dihydroxy-3-methylbutanoate + NADP+ <=> 3-Hydroxy-3-methyl-2-oxobutanoic acid + NADPH + H+ (R04440, EC 1.1.1.86). Catalysed by ketol-acid reductoisomerase: ilvC.
Alternative to steps 2-3: (S)-2-Acetolactate => (R)-2,3-Dihydroxy-3-methylbutanoate. (R)-2,3-Dihydroxy-3-methylbutanoate + NADP+ <=> (S)-2-Acetolactate + NADPH + H+ (R04439, EC 1.1.1.86). Catalysed by ketol-acid reductoisomerase: ilvC.
4) (R)-2,3-Dihydroxy-3-methylbutanoate <=> 3-Methyl-2-oxobutanoic acid. (R)-2,3-Dihydroxy-3-methylbutanoate <=> 3-Methyl-2-oxobutanoic acid + H2O (R04441, EC 4.2.1.9). Catalysed by dihydroxy-acid dehydratase: ilvD (GZH47_06745).
5) 3-Methyl-2-oxobutanoic acid <=> L-Valine. L-Valine + 2-Oxoglutarate <=> 3-Methyl-2-oxobutanoic acid + L-Glutamate (R01214, EC 2.6.1.42). Catalysed by branched-chain amino acid aminotransferase: GZH47_02910.
6) New starting compound: 2-Oxobutanoate <=> (S)-2-Aceto-2-hydroxybutanoate. Pyruvate + 2-Oxobutanoate <=> (S)-2-Aceto-2-hydroxybutanoate + CO2 (R08648, EC 2.2.1.6). Catalysed by acetolactate synthase I/II/III large subunit: ilvB, GZH47_17000; acetolactate synthase I/III small subunit: ilvN.
7) (S)-2-Aceto-2-hydroxybutanoate <=> (R)-3-Hydroxy-3-methyl-2-oxopentanoate (R05069, EC 1.1.1.86). Catalysed by ketol-acid reductoisomerase: ilvC.
8) (R)-3-Hydroxy-3-methyl-2-oxopentanoate <=> (R)-2,3-Dihydroxy-3-methylpentanoate. (R)-2,3-Dihydroxy-3-methylpentanoate + NADP+ <=> (R)-3-Hydroxy-3-methyl-2-oxopentanoate + NADPH + H+ (R05068, EC 1.1.1.86). Catalysed by ketol-acid reductoisomerase: ilvC.
9) (R)-2,3-Dihydroxy-3-methylpentanoate <=> (S)-3-Methyl-2-oxopentanoic acid. (R)-2,3-Dihydroxy-3-methylpentanoate <=> (S)-3-Methyl-2-oxopentanoic acid + H2O (R05070, EC 4.2.1.9). Catalysed by dihydroxy-acid dehydratase: ilvD.
10) (S)-3-Methyl-2-oxopentanoic acid <=> L-Isoleucine. L-Isoleucine + 2-Oxoglutarate <=> (S)-3-Methyl-2-oxopentanoic acid + L-Glutamate (R02199, EC 2.6.1.42). Catalysed by branched-chain amino acid aminotransferase: GZH47_02910.

## Histidine biosynthesis, PRPP => histidine (module M00026, complete in this genome)
1) 5-Phospho-alpha-D-ribose 1-diphosphate <=> 1-(5-Phospho-D-ribosyl)-ATP. 1-(5-Phospho-D-ribosyl)-ATP + Diphosphate <=> ATP + 5-Phospho-alpha-D-ribose 1-diphosphate (R01071, EC 2.4.2.17). Catalysed by ATP phosphoribosyltransferase: GZH47_14810.
2) 1-(5-Phospho-D-ribosyl)-ATP <=> Phosphoribosyl-AMP. 1-(5-Phospho-D-ribosyl)-ATP + H2O <=> Phosphoribosyl-AMP + Diphosphate (R04035, EC 3.6.1.31). Catalysed by phosphoribosyl-AMP cyclohydrolase / phosphoribosyl-ATP pyrophosphohydrolase: GZH47_14785.
3) Phosphoribosyl-AMP <=> 5-(5-Phospho-D-ribosylaminoformimino)-1-(5-phosphoribosyl)-imidazole-4-carboxamide. Phosphoribosyl-AMP + H2O <=> 5-(5-Phospho-D-ribosylaminoformimino)-1-(5-phosphoribosyl)-imidazole-4-carboxamide (R04037, EC 3.5.4.19). Catalysed by phosphoribosyl-AMP cyclohydrolase / phosphoribosyl-ATP pyrophosphohydrolase: GZH47_14785.
4) 5-(5-Phospho-D-ribosylaminoformimino)-1-(5-phosphoribosyl)-imidazole-4-carboxamide <=> N-(5'-Phospho-D-1'-ribulosylformimino)-5-amino-1-(5''-phospho-D-ribosyl)-4-imidazolecarboxamide (R04640, EC 5.3.1.16). Catalysed by phosphoribosylformimino-5-aminoimidazole carboxamide ribotide isomerase: hisA (GZH47_27975).
5) N-(5'-Phospho-D-1'-ribulosylformimino)-5-amino-1-(5''-phospho-D-ribosyl)-4-imidazolecarboxamide <=> D-erythro-1-(Imidazol-4-yl)glycerol 3-phosphate. N-(5'-Phospho-D-1'-ribulosylformimino)-5-amino-1-(5''-phospho-D-ribosyl)-4-imidazolecarboxamide + L-Glutamine <=> D-erythro-1-(Imidazol-4-yl)glycerol 3-phosphate + 1-(5'-Phosphoribosyl)-5-amino-4-imidazolecarboxamide + L-Glutamate (R04558, EC 4.3.2.10). Catalysed by imidazole glycerol-phosphate synthase subunit HisF: hisF (GZH47_14790); imidazole glycerol-phosphate synthase subunit HisH: hisH (GZH47_14795).
6) D-erythro-1-(Imidazol-4-yl)glycerol 3-phosphate <=> 3-(Imidazol-4-yl)-2-oxopropyl phosphate. D-erythro-1-(Imidazol-4-yl)glycerol 3-phosphate <=> 3-(Imidazol-4-yl)-2-oxopropyl phosphate + H2O (R03457, EC 4.2.1.19). Catalysed by imidazoleglycerol-phosphate dehydratase: hisB (GZH47_14800), hisB (GZH47_25440).
7) 3-(Imidazol-4-yl)-2-oxopropyl phosphate <=> L-Histidinol phosphate. L-Histidinol phosphate + 2-Oxoglutarate <=> 3-(Imidazol-4-yl)-2-oxopropyl phosphate + L-Glutamate (R03243, EC 2.6.1.9). Catalysed by histidinol-phosphate aminotransferase: GZH47_04500, GZH47_26740.
8) L-Histidinol phosphate <=> L-Histidinol. L-Histidinol phosphate + H2O <=> L-Histidinol + Orthophosphate (R03013, EC 3.1.3.15). Catalysed by histidinol-phosphatase (PHP family): GZH47_07470, hisJ (GZH47_10735), GZH47_16925.
9) L-Histidinol <=> L-Histidinal. L-Histidinol + NAD+ <=> L-Histidinal + NADH + H+ (R03012, EC 1.1.1.23). Catalysed by histidinol dehydrogenase: hisD (GZH47_14805).
10) L-Histidinal <=> L-Histidine. L-Histidinal + H2O + NAD+ <=> L-Histidine + NADH + H+ (R01163, EC 1.1.1.23). Catalysed by histidinol dehydrogenase: hisD.

## C5 isoprenoid biosynthesis, non-mevalonate pathway (module M00096, complete in this genome)
1) D-Glyceraldehyde 3-phosphate + Pyruvate <=> 1-Deoxy-D-xylulose 5-phosphate. Pyruvate + D-Glyceraldehyde 3-phosphate <=> 1-Deoxy-D-xylulose 5-phosphate + CO2 (R05636, EC 2.2.1.7). Catalysed by 1-deoxy-D-xylulose-5-phosphate synthase: GZH47_05060.
2) 1-Deoxy-D-xylulose 5-phosphate <=> 2-C-Methyl-D-erythritol 4-phosphate. 2-C-Methyl-D-erythritol 4-phosphate + NADP+ <=> 1-Deoxy-D-xylulose 5-phosphate + NADPH + H+ (R05688, EC 1.1.1.267). Catalysed by 1-deoxy-D-xylulose-5-phosphate reductoisomerase: GZH47_03740.
3) 2-C-Methyl-D-erythritol 4-phosphate <=> 4-(Cytidine 5'-diphospho)-2-C-methyl-D-erythritol. 2-C-Methyl-D-erythritol 4-phosphate + CTP <=> 4-(Cytidine 5'-diphospho)-2-C-methyl-D-erythritol + Diphosphate (R05633, EC 2.7.7.60). Catalysed by 2-C-methyl-D-erythritol 4-phosphate cytidylyltransferase: ispD (GZH47_18740).
4) 4-(Cytidine 5'-diphospho)-2-C-methyl-D-erythritol <=> 2-Phospho-4-(cytidine 5'-diphospho)-2-C-methyl-D-erythritol. 4-(Cytidine 5'-diphospho)-2-C-methyl-D-erythritol + ATP <=> 2-Phospho-4-(cytidine 5'-diphospho)-2-C-methyl-D-erythritol + ADP (R05634, EC 2.7.1.148). Catalysed by 4-diphosphocytidyl-2-C-methyl-D-erythritol kinase: GZH47_16030.
5) 2-Phospho-4-(cytidine 5'-diphospho)-2-C-methyl-D-erythritol <=> 2-C-Methyl-D-erythritol 2,4-cyclodiphosphate. 2-Phospho-4-(cytidine 5'-diphospho)-2-C-methyl-D-erythritol <=> 2-C-Methyl-D-erythritol 2,4-cyclodiphosphate + CMP (R05637, EC 4.6.1.12). Catalysed by 2-C-methyl-D-erythritol 2,4-cyclodiphosphate synthase: GZH47_18745.
6) 2-C-Methyl-D-erythritol 2,4-cyclodiphosphate <=> 1-Hydroxy-2-methyl-2-butenyl 4-diphosphate. 2-C-Methyl-D-erythritol 2,4-cyclodiphosphate + 2 Reduced ferredoxin <=> 1-Hydroxy-2-methyl-2-butenyl 4-diphosphate + H2O + 2 Oxidized ferredoxin (R08689, EC 1.17.7.1). Catalysed by (E)-4-hydroxy-3-methylbut-2-enyl-diphosphate synthase: ispG (GZH47_27340). Alternatively: 1-Hydroxy-2-methyl-2-butenyl 4-diphosphate + H2O + Oxidized flavodoxin <=> 2-C-Methyl-D-erythritol 2,4-cyclodiphosphate + Reduced flavodoxin (R10859, EC 1.17.7.3). Catalysed by (E)-4-hydroxy-3-methylbut-2-enyl-diphosphate synthase: ispG.
7) 1-Hydroxy-2-methyl-2-butenyl 4-diphosphate <=> Isopentenyl diphosphate. 1-Hydroxy-2-methyl-2-butenyl 4-diphosphate + 2 Reduced ferredoxin + 2 H+ <=> Isopentenyl diphosphate + 2 Oxidized ferredoxin + H2O (R05884, EC 1.17.7.4). Catalysed by 4-hydroxy-3-methylbut-2-en-1-yl diphosphate reductase: GZH47_07355.
8) Isopentenyl diphosphate <=> Dimethylallyl diphosphate (R01123, EC 5.3.3.2). Catalysed by isopentenyl-diphosphate Delta-isomerase: GZH47_06950.

## Lysine biosynthesis, DAP aminotransferase pathway, aspartate => lysine (module M00527, complete in this genome)
1) L-Aspartate <=> 4-Phospho-L-aspartate. ATP + L-Aspartate <=> ADP + 4-Phospho-L-aspartate (R00480, EC 2.7.2.4). Catalysed by aspartate kinase: dapG (GZH47_03635), GZH47_05175.
2) 4-Phospho-L-aspartate <=> L-Aspartate 4-semialdehyde. L-Aspartate 4-semialdehyde + Orthophosphate + NADP+ <=> 4-Phospho-L-aspartate + NADPH + H+ (R02291, EC 1.2.1.11). Catalysed by aspartate-semialdehyde dehydrogenase: GZH47_03640, asd (GZH47_25835).
3) L-Aspartate 4-semialdehyde <=> (2S,4S)-4-Hydroxy-2,3,4,5-tetrahydrodipicolinate. L-Aspartate 4-semialdehyde + Pyruvate <=> (2S,4S)-4-Hydroxy-2,3,4,5-tetrahydrodipicolinate + H2O (R10147, EC 4.3.3.7). Catalysed by 4-hydroxy-tetrahydrodipicolinate synthase: dapA (GZH47_03630), dapA (GZH47_15305), GZH47_32070.
4) (2S,4S)-4-Hydroxy-2,3,4,5-tetrahydrodipicolinate <=> 2,3,4,5-Tetrahydrodipicolinate. 2,3,4,5-Tetrahydrodipicolinate + NAD+ + H2O <=> (2S,4S)-4-Hydroxy-2,3,4,5-tetrahydrodipicolinate + NADH + H+ (R04198, EC 1.17.1.8). Catalysed by 4-hydroxy-tetrahydrodipicolinate reductase: GZH47_04420. Alternatively: 2,3,4,5-Tetrahydrodipicolinate + NADP+ + H2O <=> (2S,4S)-4-Hydroxy-2,3,4,5-tetrahydrodipicolinate + NADPH + H+ (R04199, EC 1.17.1.8). Catalysed by 4-hydroxy-tetrahydrodipicolinate reductase: GZH47_04420.
5) 2,3,4,5-Tetrahydrodipicolinate <=> LL-2,6-Diaminoheptanedioate. LL-2,6-Diaminoheptanedioate + 2-Oxoglutarate <=> 2,3,4,5-Tetrahydrodipicolinate + L-Glutamate + H2O (R07613, EC 2.6.1.83). Catalysed by LL-diaminopimelate aminotransferase: GZH47_05505, GZH47_22900.
6) LL-2,6-Diaminoheptanedioate <=> meso-2,6-Diaminoheptanedioate (R02735, EC 5.1.1.7). Catalysed by diaminopimelate epimerase: GZH47_28765.
7) meso-2,6-Diaminoheptanedioate <=> L-Lysine. meso-2,6-Diaminoheptanedioate <=> L-Lysine + CO2 (R00451, EC 4.1.1.20). Catalysed by diaminopimelate decarboxylase: lysA (GZH47_04860).

## Riboflavin biosynthesis, plants and bacteria, GTP => riboflavin/FMN/FAD (module M00125, complete in this genome)
1) GTP <=> 2,5-Diamino-6-(5-phospho-D-ribosylamino)pyrimidin-4(3H)-one. GTP + 4 H2O <=> Formate + 2,5-Diamino-6-(5-phospho-D-ribosylamino)pyrimidin-4(3H)-one + 2 Orthophosphate (R00425, EC 3.5.4.25). Catalysed by GTP cyclohydrolase II: GZH47_17865; 3,4-dihydroxy 2-butanone 4-phosphate synthase / GTP cyclohydrolase II: GZH47_04840.
2) 2,5-Diamino-6-(5-phospho-D-ribosylamino)pyrimidin-4(3H)-one <=> 5-Amino-6-(5'-phosphoribosylamino)uracil. 2,5-Diamino-6-(5-phospho-D-ribosylamino)pyrimidin-4(3H)-one + H2O <=> 5-Amino-6-(5'-phosphoribosylamino)uracil + Ammonia (R03459, EC 3.5.4.26). Catalysed by diaminohydroxyphosphoribosylaminopyrimidine deaminase / 5-amino-6-(5-phosphoribosylamino)uracil reductase: ribD (GZH47_04850).
3) 5-Amino-6-(5'-phosphoribosylamino)uracil <=> 5-Amino-6-(5'-phospho-D-ribitylamino)uracil. 5-Amino-6-(5'-phospho-D-ribitylamino)uracil + NADP+ <=> 5-Amino-6-(5'-phosphoribosylamino)uracil + NADPH + H+ (R03458, EC 1.1.1.193). Catalysed by diaminohydroxyphosphoribosylaminopyrimidine deaminase / 5-amino-6-(5-phosphoribosylamino)uracil reductase: ribD.
4) 5-Amino-6-(5'-phospho-D-ribitylamino)uracil <=> 5-Amino-6-(1-D-ribitylamino)uracil. Reaction R07280. No gene is listed for this step.
5) New starting compound: D-Ribulose 5-phosphate <=> L-3,4-Dihydroxybutan-2-one 4-phosphate. D-Ribulose 5-phosphate <=> L-3,4-Dihydroxybutan-2-one 4-phosphate + Formate (R07281, EC 4.1.99.12). Catalysed by 3,4-dihydroxy 2-butanone 4-phosphate synthase / GTP cyclohydrolase II: GZH47_04840.
6) 5-Amino-6-(1-D-ribitylamino)uracil + L-3,4-Dihydroxybutan-2-one 4-phosphate <=> 6,7-Dimethyl-8-(D-ribityl)lumazine. 5-Amino-6-(1-D-ribitylamino)uracil + L-3,4-Dihydroxybutan-2-one 4-phosphate <=> 6,7-Dimethyl-8-(D-ribityl)lumazine + 2 H2O + Orthophosphate (R04457, EC 2.5.1.78). Catalysed by 6,7-dimethyl-8-ribityllumazine synthase: GZH47_04835.
7) 6,7-Dimethyl-8-(D-ribityl)lumazine <=> Riboflavin. 2 6,7-Dimethyl-8-(D-ribityl)lumazine <=> Riboflavin + 5-Amino-6-(1-D-ribitylamino)uracil (R00066, EC 2.5.1.9). Catalysed by riboflavin synthase: ribE (GZH47_04845).
8) Riboflavin <=> FMN. ATP + Riboflavin <=> ADP + FMN (R00549, EC 2.7.1.26). Catalysed by riboflavin kinase / FMN adenylyltransferase: GZH47_03680.
9) FMN <=> FAD. ATP + FMN <=> Diphosphate + FAD (R00161, EC 2.7.7.2). Catalysed by riboflavin kinase / FMN adenylyltransferase: GZH47_03680.

## Shikimate pathway, phosphoenolpyruvate + erythrose-4P => chorismate (module M00022, complete in this genome)
1) Phosphoenolpyruvate + D-Erythrose 4-phosphate <=> 2-Dehydro-3-deoxy-D-arabino-heptonate 7-phosphate. Phosphoenolpyruvate + D-Erythrose 4-phosphate + H2O <=> 2-Dehydro-3-deoxy-D-arabino-heptonate 7-phosphate + Orthophosphate (R01826, EC 2.5.1.54). Catalysed by 3-deoxy-7-phosphoheptulonate synthase: aroF (GZH47_07345).
2) 2-Dehydro-3-deoxy-D-arabino-heptonate 7-phosphate <=> 3-Dehydroquinate. 2-Dehydro-3-deoxy-D-arabino-heptonate 7-phosphate <=> 3-Dehydroquinate + Orthophosphate (R03083, EC 4.2.3.4). Catalysed by 3-dehydroquinate synthase: aroB (GZH47_04540).
3) 3-Dehydroquinate <=> 3-Dehydroshikimate. 3-Dehydroquinate <=> 3-Dehydroshikimate + H2O (R03084, EC 4.2.1.10). Catalysed by 3-dehydroquinate dehydratase II: aroQ (GZH47_05190).
4) 3-Dehydroshikimate <=> Shikimate. Shikimate + NADP+ <=> 3-Dehydroshikimate + NADPH + H+ (R02413, EC 1.1.1.25). Catalysed by shikimate dehydrogenase: aroE (GZH47_06255).
5) Shikimate <=> Shikimate 3-phosphate. ATP + Shikimate <=> ADP + Shikimate 3-phosphate (R02412, EC 2.7.1.71). Catalysed by shikimate kinase: GZH47_10280, GZH47_28535.
6) Shikimate 3-phosphate <=> 5-O-(1-Carboxyvinyl)-3-phosphoshikimate. Phosphoenolpyruvate + Shikimate 3-phosphate <=> Orthophosphate + 5-O-(1-Carboxyvinyl)-3-phosphoshikimate (R03460, EC 2.5.1.19). Catalysed by 3-phosphoshikimate 1-carboxyvinyltransferase: aroA (GZH47_28540).
7) 5-O-(1-Carboxyvinyl)-3-phosphoshikimate <=> Chorismate. 5-O-(1-Carboxyvinyl)-3-phosphoshikimate <=> Chorismate + Orthophosphate (R01714, EC 4.2.3.5). Catalysed by chorismate synthase: aroC (GZH47_04545), aroC (GZH47_15275).

## Threonine biosynthesis, aspartate => homoserine => threonine (module M00018, complete in this genome)
1) L-Aspartate <=> 4-Phospho-L-aspartate. Reaction R00480 (dapG, GZH47_05175), as in step 1 of module M00527.
2) 4-Phospho-L-aspartate <=> L-Aspartate 4-semialdehyde. Reaction R02291 (GZH47_03640, asd), as in step 2 of module M00527.
3) L-Aspartate 4-semialdehyde <=> L-Homoserine. L-Homoserine + NAD+ <=> L-Aspartate 4-semialdehyde + NADH + H+ (R01773, EC 1.1.1.3). Catalysed by homoserine dehydrogenase: GZH47_27575. Alternatively: L-Homoserine + NADP+ <=> L-Aspartate 4-semialdehyde + NADPH + H+ (R01775, EC 1.1.1.3). Catalysed by homoserine dehydrogenase: GZH47_27575.
4) L-Homoserine <=> O-Phospho-L-homoserine. ATP + L-Homoserine <=> ADP + O-Phospho-L-homoserine (R01771, EC 2.7.1.39). Catalysed by homoserine kinase: GZH47_27580; homoserine kinase type II: GZH47_10750, GZH47_22905, GZH47_29645.
5) O-Phospho-L-homoserine <=> L-Threonine. O-Phospho-L-homoserine + H2O <=> L-Threonine + Orthophosphate (R01466, EC 4.2.3.1). Catalysed by threonine synthase: thrC (GZH47_03350), GZH47_22000.

## Pantothenate biosynthesis, valine/L-aspartate => pantothenate (module M00119, complete in this genome)
1) L-Valine <=> 3-Methyl-2-oxobutanoic acid. Reaction R01214 (GZH47_02910), as in step 5 of module M00019.
2) 3-Methyl-2-oxobutanoic acid <=> 2-Dehydropantoate. 5,10-Methylenetetrahydrofolate + 3-Methyl-2-oxobutanoic acid + H2O <=> Tetrahydrofolate + 2-Dehydropantoate (R01226, EC 2.1.2.11). Catalysed by 3-methyl-2-oxobutanoate hydroxymethyltransferase: panB (GZH47_04390).
3) 2-Dehydropantoate <=> (R)-Pantoate. (R)-Pantoate + NADP+ <=> 2-Dehydropantoate + NADPH + H+ (R02472, EC 1.1.1.169). Catalysed by 2-dehydropantoate 2-reductase: GZH47_05725, GZH47_23095.
4) New starting compound: L-Aspartate <=> beta-Alanine. L-Aspartate <=> beta-Alanine + CO2 (R00489, EC 4.1.1.11). Catalysed by aspartate 1-decarboxylase: GZH47_04380.
5) (R)-Pantoate + beta-Alanine <=> Pantothenate. ATP + (R)-Pantoate + beta-Alanine <=> AMP + Diphosphate + Pantothenate (R02473, EC 6.3.2.1). Catalysed by pantoate--beta-alanine ligase: GZH47_04385.

## Leucine biosynthesis, 2-oxoisovalerate => 2-oxoisocaproate (module M00432, complete in this genome)
1) 3-Methyl-2-oxobutanoic acid + Acetyl-CoA <=> alpha-Isopropylmalate. alpha-Isopropylmalate + CoA <=> Acetyl-CoA + 3-Methyl-2-oxobutanoic acid + H2O (R01213, EC 2.3.3.13). Catalysed by 2-isopropylmalate synthase: leuA (GZH47_10030), GZH47_20930, GZH47_27870.
2) alpha-Isopropylmalate <=> (2R,3S)-3-Isopropylmalate. alpha-Isopropylmalate <=> 2-Isopropylmaleate + H2O (R03968, EC 4.2.1.33). Catalysed by 3-isopropylmalate/(R)-2-methylmalate dehydratase large subunit: leuC (GZH47_28940); 3-isopropylmalate/(R)-2-methylmalate dehydratase small subunit: leuD (GZH47_28945). Then: (2R,3S)-3-Isopropylmalate <=> 2-Isopropylmaleate + H2O (R04001, EC 4.2.1.33). Catalysed by 3-isopropylmalate/(R)-2-methylmalate dehydratase large subunit: leuC; 3-isopropylmalate/(R)-2-methylmalate dehydratase small subunit: leuD.
3) (2R,3S)-3-Isopropylmalate => 4-Methyl-2-oxopentanoate. (2R,3S)-3-Isopropylmalate + NAD+ <=> (2S)-2-Isopropyl-3-oxosuccinate + NADH + H+ (R04426, EC 1.1.1.85). Catalysed by 3-isopropylmalate dehydrogenase: leuB (GZH47_22540). Then: 4-Methyl-2-oxopentanoate + CO2 <=> (2S)-2-Isopropyl-3-oxosuccinate (R01652). Non-enzymatic.

## dTDP-L-Rha biosynthesis, Glc-1P => dTDP-L-Rha (module M00793, complete in this genome)
1) D-Glucose 1-phosphate <=> dTDP-glucose. dTTP + D-Glucose 1-phosphate <=> Diphosphate + dTDP-glucose (R02328, EC 2.7.7.24). Catalysed by glucose-1-phosphate thymidylyltransferase: GZH47_12270, GZH47_23170.
2) dTDP-glucose <=> dTDP-4-oxo-6-deoxy-D-glucose. dTDP-glucose <=> dTDP-4-oxo-6-deoxy-D-glucose + H2O (R06513, EC 4.2.1.46). Catalysed by dTDP-glucose 4,6-dehydratase: rfbB (GZH47_12260), rfbB (GZH47_12340).
3) dTDP-4-oxo-6-deoxy-D-glucose <=> dTDP-4-dehydro-beta-L-rhamnose (R06514, EC 5.1.3.13). Catalysed by dTDP-4-dehydrorhamnose 3,5-epimerase: rfbC (GZH47_12265), rfbC (GZH47_12345).
4) dTDP-4-dehydro-beta-L-rhamnose <=> dTDP-L-rhamnose. dTDP-L-rhamnose + NADP+ <=> dTDP-4-dehydro-beta-L-rhamnose + NADPH + H+ (R02777, EC 1.1.1.133). Catalysed by dTDP-4-dehydrorhamnose reductase: rfbD (GZH47_12255), rfbD (GZH47_12335), GZH47_23245.

## C10-C20 isoprenoid biosynthesis, bacteria (module M00364, complete in this genome)
1) Dimethylallyl diphosphate + Isopentenyl diphosphate <=> Geranyl diphosphate. Dimethylallyl diphosphate + Isopentenyl diphosphate <=> Diphosphate + Geranyl diphosphate (R01658, EC 2.5.1.1). Catalysed by geranylgeranyl diphosphate synthase, type II: GZH47_05065.
2) Geranyl diphosphate + Isopentenyl diphosphate <=> trans,trans-Farnesyl diphosphate. Geranyl diphosphate + Isopentenyl diphosphate <=> Diphosphate + trans,trans-Farnesyl diphosphate (R02003, EC 2.5.1.10). Catalysed by geranylgeranyl diphosphate synthase, type II: GZH47_05065.
3) trans,trans-Farnesyl diphosphate + Isopentenyl diphosphate <=> Geranylgeranyl diphosphate. trans,trans-Farnesyl diphosphate + Isopentenyl diphosphate <=> Diphosphate + Geranylgeranyl diphosphate (R02061, EC 2.5.1.29). Catalysed by geranylgeranyl diphosphate synthase, type II: GZH47_05065.

## Cysteine biosynthesis, serine => cysteine (module M00021, complete in this genome)
1) L-Serine <=> O-Acetyl-L-serine. L-Serine + Acetyl-CoA <=> O-Acetyl-L-serine + CoA (R00586, EC 2.3.1.30). Catalysed by serine O-acetyltransferase: cysE (GZH47_18755), GZH47_19685.
2) O-Acetyl-L-serine + Hydrogen sulfide <=> L-Cysteine. O-Acetyl-L-serine + Hydrogen sulfide <=> L-Cysteine + Acetate (R00897, EC 2.5.1.47). Catalysed by cysteine synthase: GZH47_11615, cysK (GZH47_15815), cysK (GZH47_22835), cysK (GZH47_23295).

## Heme biosynthesis, plants and bacteria, glutamate => heme (module M00121, partly present)
1) L-Glutamate <=> L-Glutamyl-tRNA(Glu). tRNA(Glu) + L-Glutamate + ATP <=> L-Glutamyl-tRNA(Glu) + Diphosphate + AMP (R05578, EC 6.1.1.17). Catalysed by glutamyl-tRNA synthetase: GZH47_30850.
2) L-Glutamyl-tRNA(Glu) <=> (S)-4-Amino-5-oxopentanoate. L-Glutamyl-tRNA(Glu) + NADPH + H+ <=> (S)-4-Amino-5-oxopentanoate + tRNA(Glu) + NADP+ (R04109, EC 1.2.1.70). Catalysed by glutamyl-tRNA reductase: GZH47_27370.
3) (S)-4-Amino-5-oxopentanoate <=> 5-Aminolevulinate. 5-Aminolevulinate <=> (S)-4-Amino-5-oxopentanoate (R02272, EC 5.4.3.8). Catalysed by glutamate-1-semialdehyde 2,1-aminomutase: GZH47_12110, hemL (GZH47_27400).
4) 5-Aminolevulinate <=> Porphobilinogen. 2 5-Aminolevulinate <=> Porphobilinogen + 2 H2O (R00036, EC 4.2.1.24). Catalysed by porphobilinogen synthase: hemB (GZH47_27395).
5) Porphobilinogen <=> Hydroxymethylbilane. 4 Porphobilinogen + H2O <=> Hydroxymethylbilane + 4 Ammonia (R00084, EC 2.5.1.61). Catalysed by hydroxymethylbilane synthase: hemC (GZH47_27385).
6) Hydroxymethylbilane <=> Uroporphyrinogen III. Hydroxymethylbilane <=> Uroporphyrinogen III + H2O (R03165, EC 4.2.1.75). Catalysed by uroporphyrinogen-III synthase: GZH47_17775; uroporphyrinogen III methyltransferase / synthase: cobA (GZH47_27390).
7) Uroporphyrinogen III <=> Coproporphyrinogen III. Uroporphyrinogen III <=> Coproporphyrinogen III + 4 CO2 (R03197, EC 4.1.1.37). Catalysed by uroporphyrinogen decarboxylase: hemE (GZH47_27235).
8) Coproporphyrinogen III <=> Protoporphyrinogen IX. Reaction R03220 or R06895. No gene is listed for this step.
9) Protoporphyrinogen IX <=> Protoporphyrin. Protoporphyrinogen IX + 3 Oxygen <=> Protoporphyrin + 3 Hydrogen peroxide (R03222, EC 1.3.3.4). Catalysed by protoporphyrinogen/coproporphyrinogen III oxidase: hemG (GZH47_16530), hemG (GZH47_27245).
10) Protoporphyrin <=> Heme. Protoporphyrin + Fe2+ <=> Heme + 2 H+ (R00310, EC 4.98.1.1). Catalysed by protoporphyrin/coproporphyrin ferrochelatase: GZH47_27240.

## Siroheme biosynthesis, glutamyl-tRNA => siroheme (module M00846, partly present)
1) L-Glutamyl-tRNA(Glu) <=> (S)-4-Amino-5-oxopentanoate. Reaction R04109 (GZH47_27370), as in step 2 of module M00121.
2) (S)-4-Amino-5-oxopentanoate <=> 5-Aminolevulinate. Reaction R02272 (GZH47_12110, hemL), as in step 3 of module M00121.
3) 5-Aminolevulinate <=> Porphobilinogen. Reaction R00036 (hemB), as in step 4 of module M00121.
4) Porphobilinogen <=> Hydroxymethylbilane. Reaction R00084 (hemC), as in step 5 of module M00121.
5) Hydroxymethylbilane <=> Uroporphyrinogen III. Reaction R03165 (GZH47_17775, cobA), as in step 6 of module M00121.
6) Uroporphyrinogen III <=> Precorrin 2. 2 S-Adenosyl-L-methionine + Uroporphyrinogen III <=> 2 S-Adenosyl-L-homocysteine + Precorrin 2 (R03194, EC 2.1.1.107). Catalysed by uroporphyrin-III C-methyltransferase: cobA (GZH47_17780); uroporphyrinogen III methyltransferase / synthase: cobA.
7) Precorrin 2 <=> Sirohydrochlorin. Precorrin 2 + NAD+ <=> Sirohydrochlorin + NADH + H+ (R03947, EC 1.3.1.76). Catalysed by precorrin-2 dehydrogenase: GZH47_27380.
8) Sirohydrochlorin <=> Siroheme. Reaction R02864. No gene is listed for this step.

## Tryptophan biosynthesis, chorismate => tryptophan (module M00023, partly present)
1) Chorismate <=> Anthranilate. Chorismate + Ammonia <=> Anthranilate + Pyruvate + H2O (R00985, EC 4.1.3.27). Catalysed by anthranilate synthase component I: trpE (GZH47_04530). Alternatively: Chorismate + L-Glutamine <=> Anthranilate + Pyruvate + L-Glutamate (R00986, EC 4.1.3.27). Catalysed by anthranilate synthase component I: trpE.
2) Anthranilate <=> N-(5-Phospho-D-ribosyl)anthranilate. N-(5-Phospho-D-ribosyl)anthranilate + Diphosphate <=> Anthranilate + 5-Phospho-alpha-D-ribose 1-diphosphate (R01073, EC 2.4.2.18). Catalysed by anthranilate phosphoribosyltransferase: trpD (GZH47_04525).
3) N-(5-Phospho-D-ribosyl)anthranilate <=> 1-(2-Carboxyphenylamino)-1-deoxy-D-ribulose 5-phosphate (R03509, EC 5.3.1.24). Catalysed by phosphoribosylanthranilate isomerase: GZH47_04515.
4) 1-(2-Carboxyphenylamino)-1-deoxy-D-ribulose 5-phosphate <=> Indoleglycerol phosphate. 1-(2-Carboxyphenylamino)-1-deoxy-D-ribulose 5-phosphate <=> Indoleglycerol phosphate + CO2 + H2O (R03508, EC 4.1.1.48). Catalysed by indole-3-glycerol phosphate synthase: trpC (GZH47_04520).
5) Indoleglycerol phosphate <=> L-Tryptophan. L-Serine + Indoleglycerol phosphate <=> L-Tryptophan + D-Glyceraldehyde 3-phosphate + H2O (R02722, EC 4.2.1.20). Catalysed by tryptophan synthase alpha chain: GZH47_03395, GZH47_04505; tryptophan synthase beta chain: trpB (GZH47_03400), trpB (GZH47_04510), trpB (GZH47_24900).

## Ornithine-ammonia cycle (module M00978, partly present)
1) Ammonia <=> L-Glutamine. ATP + L-Glutamate + Ammonia <=> ADP + Orthophosphate + L-Glutamine (R00253, EC 6.3.1.2). Catalysed by glutamine synthetase: glnA (GZH47_07340), glnA (GZH47_29315).
2) L-Glutamine <=> Carbamoyl phosphate. 2 ATP + L-Glutamine + HCO3- + H2O <=> 2 ADP + Orthophosphate + L-Glutamate + Carbamoyl phosphate (R00575, EC 6.3.5.5). Catalysed by carbamoyl-phosphate synthase large subunit: carB (GZH47_05480); carbamoyl-phosphate synthase small subunit: carA (GZH47_05485).
